Butanoate metabolism in an organism or community that the file does not name
Subsystem of 1496.6009.PATRIC.KEGGprot.bhi (csbl/cdifficile_diet_interactions), a genome-scale metabolic model of an organism or community that the file does not name. It holds 7 reactions and 16 genes.
The model file names no subsystems; reactions are grouped by the subsystem or pathway that their identifiers have in BiGG, VMH, KEGG or MetaCyc, so a group may be only a fragment of its pathway.
Identifiers like cdf:CD630_01120 are KEGG genes, often of other species, which seem to stand in for this genome's matching genes.

- Phosphate + Butyryl-CoA <=> Butanoylphosphate + CoA in the cytosol. Butanoyl-Coa:Phosphate Butanoyltransferase (EC 2.3.1.19), encoded by cdf:CD630_01120 or cdf:CD630_24250 or ddf:DEFDS_1240 or cdf:CD630_07150 or cni:Calni_0776.
- Butyrate + ATP <=> Butanoylphosphate + ADP in the cytosol. Atp:Butanoate 1-Phosphotransferase (EC 2.7.2.7), encoded by cdf:CD630_23790 or cdf:CD630_01130 or cdf:CD630_24260.
- NADPH + H+ + Succinyl-CoA <=> 4-Oxobutanoate + NADP + CoA in the cytosol. Succinate-Semialdehyde:Nadp+ Oxidoreductase (Coa-Acylating) (EC 1.2.1.76), encoded by cdf:CD630_23420.
- NADH + H+ + 4-Oxobutanoate <=> NAD + 4-Hydroxybutanoate in the cytosol. 4-Hydroxybutanoate:NAD+ oxidoreductase (EC 1.1.1.61, 1.2.1.16), encoded by cdc:CD196_2181.
- 4-Hydroxybutanoate + Acetyl-CoA <=> 4-Hydroxybutyryl-CoA + Acetate in the cytosol. RXN-8889 (EC 2.8.3.-), encoded by med:MELS_0437 or cdf:CD630_23390 or ctyk:CTK_C07660.
- Acetate + Butyryl-CoA <=> Acetyl-CoA + Butyrate in the cytosol. Butanoyl-CoA:acetate CoA-transferase (EC 2.8.3.8), encoded by cdf:CD630_26780 or cdc:CD196_2518.
- 3-Butenoyl-CoA <=> Crotonyl-CoA in the cytosol. Vinylacetyl-CoA delta3-delta2-isomerase (EC 5.3.3.3), encoded by cdf:CD630_23410.

Genes: cdf:CD630_23790, cdf:CD630_01130, cdf:CD630_24260, med:MELS_0437, cdf:CD630_23390, ctyk:CTK_C07660, cdf:CD630_01120, cdf:CD630_24250, ddf:DEFDS_1240, cdf:CD630_07150, cni:Calni_0776, cdf:CD630_23420, cdf:CD630_23410, cdc:CD196_2181, cdf:CD630_26780, cdc:CD196_2518